1121114.32.PATRIC.KEGGprot.bhi (csbl/cdifficile_diet_interactions): Transport
Organism: an organism or community that the file does not name
37 reactions.
The model file names no subsystems; reactions are grouped by the subsystem or pathway that their identifiers have in BiGG, VMH, KEGG or MetaCyc, so a group may be only a fragment of its pathway.

- Cytosine [extracellular] <=> Cytosine [cytosol]. cytosine transport via diffusion (extracellular to periplasm), no gene assigned.
- Pyridoxol [extracellular] <=> Pyridoxol [cytosol]. Vitamin B6 Transport (Plasma Membrane), no gene assigned.
- 2 L-Methionine [extracellular] + 2 H+ [extracellular] <=> 2 L-Methionine [cytosol] + 2 H+ [cytosol]. Cotransport of L-methionine and H+, no gene assigned.
- Mn2+ [extracellular] <=> Mn2+ [cytosol]. manganese transport in via permease (no H+), no gene assigned.
- 2 H+ [extracellular] + 2 L-Histidine [extracellular] <=> 2 H+ [cytosol] + 2 L-Histidine [cytosol]. Cotransport of L-histidine and H+, no gene assigned.
- 4 H+ [extracellular] <=> 4 H+ [cytosol]. RXN0-5267.cp, no gene assigned.
- Folate [extracellular] <=> Folate [cytosol]. Folate Transport (Plasma Membrane), no gene assigned.
- L-Tryptophan [extracellular] <=> L-Tryptophan [cytosol]. tryptophan uptake, no gene assigned.
- L-Valine [extracellular] <=> L-Valine [cytosol]. Trans-Rxnbwi-115362.Ce.Maizeexp.Val_Val, no gene assigned.
- 2 L-Leucine [extracellular] + 2 H+ [extracellular] <=> 2 H+ [cytosol] + 2 L-Leucine [cytosol]. Cotransport of L-leucine and H+, no gene assigned.
- BIOT [extracellular] <=> BIOT [cytosol]. TRANS-RXN0-240.cp, no gene assigned.
- D-glucose-6-phosphate [extracellular] + 2 Phosphate [extracellular] <=> 2 Phosphate [cytosol] + D-glucose-6-phosphate [cytosol]. Glucose-6-phosphate transport via phosphate antiport (periplasm), no gene assigned.
- H+ [extracellular] + D-glucose-6-phosphate [extracellular] <=> H+ [cytosol] + D-glucose-6-phosphate [cytosol]. D-Glucose 6-phosphate transport via proton symport, no gene assigned.
- L-Isoleucine [extracellular] <=> L-Isoleucine [cytosol]. L-isoleucine transport via diffusion (extracellular to periplasm), no gene assigned.
- PAN [extracellular] <=> PAN [cytosol]. Pantothenate transport via diffusion (extracellular to periplasm), no gene assigned.
- Sulfite [extracellular] + H+ [extracellular] <=> H+ [cytosol] + Sulfite [cytosol]. sulfate transport exchange via proton symport, no gene assigned.
- L-Lysine [extracellular] <=> L-Lysine [cytosol]. L-lysine transport via diffusion (extracellular to periplasm), no gene assigned.
- 2 Cl- [extracellular] + H+ [extracellular] <=> H+ [cytosol] + 2 Cl- [cytosol]. Chloride/Proton Antiport, no gene assigned.
- 3 H+ [extracellular] + 2 Na+ [extracellular] <=> 3 H+ [cytosol] + 2 Na+ [cytosol]. sodium proton antiporter (H:NA is 1.5) (periplasm), no gene assigned.
- Mg [extracellular] <=> Mg [cytosol]. magnesium transport in/out via permease (no H+) (EC 1.A.35.-.-), no gene assigned.
- 2 L-Phenylalanine [extracellular] + 2 H+ [extracellular] <=> 2 L-Phenylalanine [cytosol] + 2 H+ [cytosol]. Cotransport of L-phenylalanine and H+, no gene assigned.
- Riboflavin [extracellular] <=> Riboflavin [cytosol]. Riboflavin permease, no gene assigned.
- HYXN [extracellular] <=> HYXN [cytosol]. Hypoxanthine transport via diffusion (extracellular to periplasm), no gene assigned.
- Ca2+ [extracellular] <=> Ca2+ [cytosol]. calcium (Ca+2) transport via diffusion (extracellular to periplasm), no gene assigned.
- Sucrose [extracellular] <=> Sucrose [cytosol]. sucrose transport transport via diffusion (extracellular to periplasm), no gene assigned.
- Co2+ [extracellular] <=> Co2+ [cytosol]. cobalt (Co+2) transport via diffusion (extracellular to periplasm), no gene assigned.
- L-Tyrosine [extracellular] <=> L-Tyrosine [cytosol]. L-tyrosine transport via diffusion (extracellular to periplasm), no gene assigned.
- Nicotinamide [extracellular] <=> Nicotinamide [cytosol]. Nicotinamide acid uptake, no gene assigned.
- L-Proline [extracellular] <=> L-Proline [cytosol]. L-proline transport via diffusion (extracellular to periplasm), no gene assigned.
- 2 L-Serine [extracellular] + 2 H+ [extracellular] <=> 2 L-Serine [cytosol] + 2 H+ [cytosol]. Cotransport of L-serine and H+, no gene assigned.
- H+ [extracellular] + L-Asparagine [extracellular] <=> H+ [cytosol] + L-Asparagine [cytosol]. L-asparagine reversible transport via proton symport (periplasm), no gene assigned.
- 2 Glycine [extracellular] + 2 H+ [extracellular] <=> 2 Glycine [cytosol] + 2 H+ [cytosol]. Cotransport of L-glycine and H+, no gene assigned.
- L-Glutamate [extracellular] + L-Aspartate [extracellular] <=> L-Glutamate [cytosol] + L-Aspartate [cytosol]. Aspartate-glutamate transporter, no gene assigned.
- 2 H+ [extracellular] + 2 L-Cysteine [extracellular] <=> 2 H+ [cytosol] + 2 L-Cysteine [cytosol]. Cotransport of L-cysteine and H+, no gene assigned.
- L-Arginine [extracellular] + L-Glutamine [extracellular] <=> L-Arginine [cytosol] + L-Glutamine [cytosol]. sodium independent glutamine/arginine exchange, no gene assigned.
- 2 L-Alanine [extracellular] + 2 H+ [extracellular] <=> 2 L-Alanine [cytosol] + 2 H+ [cytosol]. Cotransport of L-alanine and H+, no gene assigned.
- H+ [extracellular] + L-Threonine [extracellular] <=> H+ [cytosol] + L-Threonine [cytosol]. Trans-Rxnbwi-115637.Ce.Maizeexp.Thr_Thr, no gene assigned.